KBase model GCF_000022005.1: beta-Alanine metabolism
Organism: Caulobacter vibrioides NA1000
6 reactions and 17 genes.
The model file names no subsystems; reactions are grouped by the subsystem or pathway that their identifiers have in BiGG, VMH, KEGG or MetaCyc, so a group may be only a fragment of its pathway.

1. 3-Oxopropanoate:NAD+ oxidoreductase (decarboxylating, CoA-acetylating), EC 1.2.1.18, 1.2.1.27
   NAD + CoA + 3-Oxopropanoate <=> NADH + CO2 + Acetyl-CoA  (cytosol)
   Genes: iolA and CCNA_02357

2. L-Alanine:3-oxopropanoate aminotransferase, EC 2.6.1.18
   L-Alanine + 3-Oxopropanoate <=> Pyruvate + beta-Alanine  (cytosol)
   Genes: CCNA_03245 and CCNA_03233

3. 3-aminopropanal:NAD+ oxidoreductase, EC 1.2.1.-, 1.2.1.19, 1.2.1.3
   NADH + 2 H+ + beta-Alanine <=> H2O + NAD + 3-Aminopropanal  (cytosol)
   Genes: CCNA_01925 and CCNA_00424 and CCNA_03695

4. (R)-Pantoate:beta-alanine ligase (AMP-forming), EC 6.3.2.1
   ATP + beta-Alanine + Pantoate => PPi + AMP + 2 H+ + PAN  (cytosol)
   Genes: CCNA_02247

5. 3-Hydroxypropionyl-CoA hydro-lyase, EC 4.2.1.116, 4.2.1.17
   3-Hydroxypropanoyl-CoA <=> H2O + Acrylyl-CoA  (cytosol)
   Genes: CCNA_03180 and fadJ and CCNA_00401 and CCNA_01890 and CCNA_01794 and CCNA_02484 and CCNA_01927 and CCNA_02658

6. L-aspartate 1-carboxy-lyase (beta-alanine-forming), EC 4.1.1.11, 4.1.1.15
   L-Aspartate + H+ => CO2 + beta-Alanine  (cytosol)
   Genes: panD

Genes: iolA, CCNA_02357, CCNA_03245, CCNA_03233, CCNA_03180, fadJ, CCNA_00401, CCNA_01890, CCNA_01794, CCNA_02484, CCNA_01927, CCNA_02658, panD, CCNA_01925, CCNA_00424, CCNA_03695, CCNA_02247